Path2Models BMID000000141534: Selenocompound metabolism
Organism: Desulfobulbus propionicus (strain ATCC 33891 / DSM 2032 / 1pr3)
8 reactions and 13 genes.
The model assigns no subsystems; reactions are grouped by the KEGG pathway of their KEGG reaction, so a group may be only a fragment of its pathway. Arrows are two-way because the pipeline did not curate directions.

1. Hydrogen selenide:NADP+ oxidoreductase (MNXR15372_i), EC 1.8.1.2, 1.8.1.9
   2 H(+) + 3 H2O + 3 NADP(+) + hydrogen selenide ⇌ 5 H(+) + selenous acid + 3 NADPH  (intracellular)
   Genes: Despr_1640 or Despr_2189 or Despr_2956

2. R09367 (MNXR61124_i)
   H(+) + selenous acid + 4 glutathione ⇌ glutathione disulfide(2-) + 3 H2O + selenodiglutathione(2-)  (intracellular)

3. ATP:selenide, water phosphotransferase (MNXR4805_i), EC 2.7.9.3
   H2O + ATP + hydrogen selenide ⇌ H(+) + selenophosphate + AMP + phosphate  (intracellular)
   Genes: Despr_2720 or MetaCyc_GH80_2768_MONOMER

4. selenophosphate:L-seryl-tRNASec selenium transferase (MNXR55909_i), EC 2.9.1.1
   H(+) + phosphate + L-selenocysteinyl-tRNA(Sec) ⇌ selenophosphate + L-seryl-tRNA(Sec)  (intracellular)
   Genes: Despr_2331 or MetaCyc_GH80_2363_MONOMER

5. ATP:selenate adenylyltransferase (MNXR55908_i), EC 2.7.7.4
   2 H(+) + selenic acid + ATP ⇌ 2 H(+) + diphosphate(3-) + adenosine 5'-phosphoselenate  (intracellular)
   Genes: Despr_0363 or Despr_1373 or MetaCyc_GH80_1394_MONOMER

6. Selenomethionine:tRNAMet ligase (AMP-forming) (MNXR59708_i), EC 6.1.1.10
   diphosphate(3-) + AMP + Sem-tRNA(Met) ⇌ L-selenomethionine + ATP + tRNA(Met)  (intracellular)
   Genes: Despr_0316

7. 5-methyltetrahydropteroyltri-L-glutamate:L-selenohomocysteine Se-methyltransferase (MNXR61122_i), EC 2.1.1.13, 2.1.1.14
   5 H(+) + L-selenomethionine + tetrahydropteroyltri-L-glutamate(4-) ⇌ 5 H(+) + selenohomocysteine + 5-methyltetrahydropteroyltri-L-glutamate(4-)  (intracellular)
   Genes: Despr_2601 or Despr_2602

8. methaneselenol:NADP+ oxidoreductase (MNXR61128_i), EC 1.8.1.9
   2 H2O + 2 NADP(+) + methylselenol ⇌ 2 H(+) + Methylselenic acid + 2 NADPH  (intracellular)
   Genes: Despr_1640 or Despr_2189 or Despr_2956

Genes: Despr_1640, Despr_2189, Despr_2956, Despr_2720, MetaCyc_GH80_2768_MONOMER, Despr_0316, Despr_0363, Despr_1373, MetaCyc_GH80_1394_MONOMER, Despr_2331, MetaCyc_GH80_2363_MONOMER, Despr_2601, Despr_2602